One subsystem of PlantCoreMetabolism v2.0.0 (sshameer/Sorghum), a genome-scale metabolic model of an organism or community that the file does not name: 4 reactions.

reaction | equation | compartment | EC | gene rule | PMID
OROPRIBTRANS-RXN:Orotate phosphoribosyltransferase | 0.35 H+ + Orotate + 0.2 aPRPP + 0.8 PRPP => 0.55 PPi + OROTIDINE-5-PHOSPHATE + 0.45 bPPI | plastid | 2.4.2.10 | - | -
OROTPDECARB-RXN:Orotidine-5'-phosphate decarboxylase | OROTIDINE-5-PHOSPHATE + H+ => CARBON-DIOXIDE + UMP | plastid | 4.1.1.23 | - | -
ASPCARBTRANS-RXN:Aspartate carbamoyltransferase | L-ASPARTATE + CARBAMOYL-P => CARBAMYUL-L-ASPARTATE + Pi + H+ | plastid | 2.1.3.2 | - | -
DIHYDROOROT-RXN:Dihydroorotase | CARBAMYUL-L-ASPARTATE + H+ => H2O + DI-H-OROTATE | plastid | 3.5.2.3 | - | -

Subsystem: uridine-5'-phosphatebiosynthesis